One subsystem of blankName (saracardoso/Metabolic_Models), a genome-scale metabolic model of Homo sapiens: 53 reactions and 68 genes.

- CO2 + H2O → carbonate in the extracellular. MAR05407 (EC 4.2.1.1), encoded by CA12 or CA2 or CA9 or CA14 or CA6 or CA1 or NAE1 or CA3 or CA4 or CA7 or CA5B or CA5A or CA8 or CA13. PMID 10938543, 11493685, 12713833, 12747791, 14640555, 17259996, 17504134, 17826101, 7011879, 7672338. Closed in the default model.
- carbonate → H+ + HCO3- in the extracellular. MAR05409, no gene assigned. Closed in the default model.
- CO2 + H2O → H+ + HCO3- in the cytosol. MAR03955 (EC 4.2.1.1), encoded by CA12 or CA2 or CA9 or CA14 or CA6 or CA1 or NAE1 or CA3 or CA4 or CA7 or CA5B or CA5A or CA8 or CA13. Closed in the default model.
- H+ + HCO3- → carbonate in the cytosol. MAR08749, no gene assigned. Closed in the default model.
- 2 H2O2 → 2 H2O + O2 in the peroxisome. MAR03984 (EC 1.11.1.6), encoded by CAT or ABTB2. PMID 12054464, 1657986.
- H2O2 + methanol → formaldehyde + 2 H2O in the cytosol. MAR04201 (EC 1.11.1.6, 1.11.1.7), encoded by PRDX6 or EPX or CAT or PXDN or PXDNL or LPO. PMID 12054464. Closed in the default model.
- methanol + NAD+ → formaldehyde + H+ + NADH in the cytosol. MAR04202 (EC 1.1.1.244), encoded by ADHFE1 or ADH6 or PTGR3 or ADH1A or ADH7 or ADH1B or ADH5 or ADH4 or ADH1C. Closed in the default model.
- NH4+ → H+ + NH3 in the cytosol. MAR05127, no gene assigned. Closed in the default model.
- NH4+ → H+ + NH3 in the extracellular. MAR05128, no gene assigned. Closed in the default model.
- H2O + triphosphate → H+ + Pi + PPi in the cytosol. MAR05363 (EC 3.6.1.25), no gene assigned. PMID 11278456.
- CO2 + H2O → carbonate in the cytosol. MAR05406 (EC 4.2.1.1), encoded by CA12 or CA2 or CA9 or CA14 or CA6 or CA1 or NAE1 or CA3 or CA4 or CA7 or CA5B or CA5A or CA8 or CA13. PMID 10938543, 11493685, 12713833, 12747791, 14640555, 17259996, 17504134, 17826101, 7011879, 7672338. Closed in the default model.
- H2O + PPi → H+ + 2 Pi in the nucleus. MAR07794, encoded by LHPP or PPA2 or PRUNE1 or PPA1. Closed in the default model.
- H2O + triphosphate → H+ + Pi + PPi in the mitochondria. MAR08617, no gene assigned.
- H+ + HCO3- → carbonate in the mitochondria. MAR08750, no gene assigned. Closed in the default model.
- CO2 + H2O → carbonate in the mitochondria. MAR08751 (EC 4.2.1.1), encoded by CA5B or CA5A. Closed in the default model.
- H2O2 + methanol → formaldehyde + 2 H2O in the lysosome. MAR08752 (EC 1.11.1.7, 1.11.1.8, 1.11.2.2), encoded by MPO or TPO or PRDX6 or EPX or LPO. Closed in the default model.
- H+ + NADPH + ubiquinone → NADP+ + ubiquinol in the cytosol. Thioredoxin (Ubiquinone 10) Reductase (NADPH) (EC 1.8.1.9), encoded by TXNRD1. PMID 12435734, 8577704, 8999974.
- H+ + NADH + ubiquinone → NAD+ + ubiquinol in the cytosol. Thioredoxin (Ubiquinone 10) Reductase (NADH) (EC 1.8.1.9), encoded by TXNRD1. PMID 12435734, 8577704, 8999974.
- 2 ferrocytochrome B5 + 2 H+ + O2 + palmitoyl-CoA → 2 ferricytochrome B5 + 2 H2O + palmitoleoyl-CoA in the cytosol. Steroyl Coenzyme A, Hydrogen-Donor:Oxygen Oxidoreductase Polyunsaturated Fatty Acid Biosynthesis (EC 1.14.19.1), encoded by SCD or SCD5. PMID 15907797, 17530838, 18286258. Closed in the default model.
- 2 ferrocytochrome B5 + 2 H+ + O2 + stearoyl-CoA → 2 ferricytochrome B5 + 2 H2O + oleoyl-CoA in the cytosol. Steroyl Coenzyme A, Hydrogen-Donor:Oxygen Oxidoreductase Polyunsaturated Fatty Acid Biosynthesis (EC 1.14.19.1), encoded by SCD or SCD5. PMID 15907797, 17530838, 18286258. Closed in the default model.
- 3 H2O + 6-[(1S,2R)-1,2-dihydroxy-3-triphosphooxypropyl]-7,8-dihydropterin → dihydroneopterin + 2 H+ + 3 Pi in the extracellular. 2-Amino-4-Hydroxy-6- (Erythro-1, 2, 3-Trihydroxypropyl) Dihydropteridine Triphosphate Phosphohydrolase (Alkaline Optimum) (EC 3.1.3.1), encoded by ALPL. PMID 1730777. Closed in the default model.
- H2O + NAD+ + 3,4-dihydroxymandelaldehyde → 2 H+ + NADH + 3,4-dihydroxymandelate in the mitochondria. 3, 4-Dihydroxymandelaldehyde:NAD+ Oxidoreductase Tyrosine Metabolism (EC 1.2.1.5), encoded by ALDH3B1 or ALDH3A1 or ALDH3B2 or ALDH1A3. PMID 10424772, 11958479, 3466164. Closed in the default model.
- H2O + NADP+ + 3,4-dihydroxymandelaldehyde → 2 H+ + NADPH + 3,4-dihydroxymandelate in the mitochondria. 3, 4-Dihydroxymandelaldehyde:NADP+ Oxidoreductase Tyrosine Metabolism (EC 1.2.1.5), encoded by ALDH3B1 or ALDH3A1 or ALDH3B2 or ALDH1A3. PMID 11790142, 12604221. Closed in the default model.
- H2O + NAD+ + 3-methoxy-4-hydroxyphenylacetaldehyde → 2 H+ + NADH + homovanillate in the mitochondria. 3-Methoxy-4-Hydroxyphenylacetaldehyde:NAD+ Oxidoreductase Tyrosine Metabolism (EC 1.2.1.5), encoded by ALDH3B1 or ALDH3A1 or ALDH3B2 or ALDH1A3. PMID 17379813, 18621017. Closed in the default model.
- H2O + NADP+ + 3-methoxy-4-hydroxyphenylacetaldehyde → 2 H+ + NADPH + homovanillate in the mitochondria. 3-Methoxy-4-Hydroxyphenylacetaldehyde:NADP+ Oxidoreductase Tyrosine Metabolism (EC 1.2.1.5), encoded by ALDH3B1 or ALDH3A1 or ALDH3B2 or ALDH1A3. PMID 1898068. Closed in the default model.
- H2O + NAD+ + 3-methoxy-4-hydroxyphenylglycolaldehyde → 2 H+ + NADH + vanillylmandelate in the mitochondria. 3-Methoxy-4-Hydroxyphenylglycolaldehyde:NAD+ Oxidoreductase Tyrosine Metabolism (EC 1.2.1.5), encoded by ALDH3B1 or ALDH3A1 or ALDH3B2 or ALDH1A3. PMID 17379813, 18621017. Closed in the default model.
- H2O + NADP+ + 3-methoxy-4-hydroxyphenylglycolaldehyde → 2 H+ + NADPH + vanillylmandelate in the mitochondria. 3-Methoxy-4-Hydroxyphenylglycolaldehyde:NADP+ Oxidoreductase Tyrosine Metabolism (EC 1.2.1.5), encoded by ALDH3B1 or ALDH3A1 or ALDH3B2 or ALDH1A3. PMID 17379813, 18621017. Closed in the default model.
- 4 H+ + uroporphyrinogen I ⇌ 4 CO2 + coproporphyrinogen I in the extracellular. Uroporphyrinogen I Carboxy-Lyase (EC 4.1.1.37), encoded by UROD. PMID 17360334.
- cholesterol + (2E)-hexadecenoyl-CoA → cholesterol-ester-palmn + CoA in the endoplasmic reticulum. Sterol O-Acyltransferase (EC 2.3.1.26), encoded by SOAT1 or SOAT2. PMID 2760547, 7822296, 9242919. Closed in the default model.
- sn-glycerol-3-phosphate + (2E)-hexadecenoyl-CoA → 1-acylglycerol-3P-palmn + CoA in the cytosol. Glycerol-3-Phosphate 1-O-Acyltransferase (EC 2.3.1.15), encoded by GPAT3 or GPAT4. PMID 12573444, 17170135, 17389595. Closed in the default model.
- H2O + GM1 → galactose + GM2 in the extracellular. D-Galactosyl-N-Acetyl-D-Galactosaminyl- (N-Acetylneuraminyl)-D- Galactosyl-D-Glucosylceramide Galactohydrolase (EC 3.2.1.23), encoded by GLB1. PMID 12133002, 4475632, 5810070.
- butyryl-CoA + ubiquinone → crotonyl-CoA + ubiquinol in the mitochondria. Acyl-CoA Oxidase (EC 1.3.3.6), encoded by ACOX3 or ACOX1. PMID 17603022, 1774065, 3597357, 6240978, 7876265. Closed in the default model.
- gamma-linolenoyl-CoA + 4 H+ + 2 malonyl-CoA + 2 NADPH + 2 O2 → 4 CO2 + 2 CoA + dihomo-gamma-linolenoyl-CoA + 2 H2O + 2 NADP+ in the endoplasmic reticulum. Long-Chain-Acyl Coenzyme A Dehydrogenase (EC 2.3.1.86), no gene assigned. Closed in the default model.
- H+ + H2O2 + thiocyanate ⇌ H2O + hypothiocyanite in the extracellular. Dihydrolipoyl Dehydrogenase (EC 1.8.1.4), encoded by LPO. PMID 11013238, 9665099.
- H2O + beta-casomorphin → isoleucine + beta-casomorphin (1-6) in the extracellular. RE0936E, encoded by ACE2. PMID 10969042, 11815627. Closed in the default model.
- H2O + neocasomorphin → isoleucine + neocasomorphin (1-5) in the extracellular. RE0937E (EC 3.1.6.2), encoded by ACE2. PMID 10969042, 11815627. Closed in the default model.
- H2O + apelin-13 → phenylalanine + apelin-(1-12) in the extracellular. RE0938E, encoded by ACE2. PMID 10969042, 11384769, 11815627. Closed in the default model.
- 3 H2O2 + 2 Cyanosulfurous Acid Anion → 6 H+ + 2 H2O + 2 sulfite + 2 Cyanate in the extracellular. Peroxidase (EC 1.11.1.7), encoded by LPO. PMID 11013238.
- H2O + 2,3-cyclic-UMP → H+ + 3-UMP in the extracellular. 2',3'-Cyclic-Nucleotide 3'-Phosphodiesterase (EC 3.1.4.37), encoded by CNP. PMID 12225906. Closed in the default model.
- 2 H2O + kinetensin → leucine + phenylalanine + kinetensin 1-7 in the extracellular. Chymase (EC 3.4.21.39), encoded by CMA1. PMID 1800960. Closed in the default model.
- H2O + kinetensin → leucine + kinetensin 1-8 in the extracellular. Carboxypeptidase A (EC 3.4.17.1), encoded by CPA1 or CPA2 or CPA5 or CPA6. PMID 1800960. Closed in the default model.
- H2O + neuromedin N → leucine + neuromedin N(1-4) in the extracellular. Carboxypeptidase A (EC 3.4.17.1), encoded by CPA1 or CPA2 or CPA5 or CPA6. PMID 1309362. Closed in the default model.
- H2O + N-acetyl-seryl-aspartyl-lysyl-proline → N-acetyl-seryl-aspartate + lysyl-proline in the extracellular. Peptidyl-Dipeptidase A (EC 3.4.15.1), encoded by ACE2 or ACE. PMID 11244003. Closed in the default model.
- chloride + H+ + H2O2 ⇌ H2O + hypochlorite in the extracellular. Peroxidase (EC 1.11.1.7), encoded by LPO. PMID 10753880.
- H+ + nitrite + hypochlorite ⇌ H2O + nitryl-chloride in the extracellular. Peroxidase (EC 1.11.1.7), encoded by LPO. PMID 9450756.
- H2O + gamma-CEHC-glucuronide ⇌ H+ + glucuronate + gamma-carboxyethyl-hydroxychroman in the extracellular. Beta-Glucuronidase (EC 3.2.1.31), encoded by KL. PMID 10191290.
- H2O + alpha-CEHC-glucuronide → H+ + glucuronate + 3-carboxy-alpha-chromanol in the extracellular. Beta-Glucuronidase (EC 3.2.1.31), encoded by KL. PMID 10191290, 10690708, 11087858, 11818531. Closed in the default model.
- PAPS + P-Cresol → PAP + P-Cresol Sulfate in the cytosol. P-Cresol Sulfate Formation from P-Cresol, encoded by SULT1A1. PMID 19667173, 22306194. Closed in the default model.
- H+ + OAA → CO2 + pyruvate in the cytosol. Oxaloacetate Decarboxylase, no gene assigned. Closed in the default model.
- de-Fuc form of PA6 (wo peptide linkage) [cytosol] → de-Fuc form of PA6 (wo peptide linkage) [lysosome]. Transport of De-Fuc Form of Pa6, Lysosomal, no gene assigned. Closed in the default model.
- dADP + H2O + oxidized thioredoxin → ADP + thioredoxin in the mitochondria. 2-Deoxyuridine 5-Diphosphate:Oxidized-Thioredoxin 2-Oxidoreductase (EC 1.17.4.1), encoded by (RRM2B and TXN2 and RRM1 and RRM2) or (RRM2B and TXN and RRM1 and RRM2). PMID 5553404, 5671058.
- NADP+ + thioredoxin → H+ + NADPH + oxidized thioredoxin in the mitochondria. NADPH:Oxidized-Thioredoxin Oxidoreductase (EC 1.8.1.9), encoded by TXNRD2 or TXNRD1. PMID 5553404, 5671058.
- dGDP + H2O + oxidized thioredoxin → GDP + thioredoxin in the mitochondria. 2-Deoxyuridine 5-Diphosphate:Oxidized-Thioredoxin 2-Oxidoreductase (EC 1.17.4.1), encoded by (RRM2B and TXN2 and RRM1 and RRM2) or (RRM2B and TXN and RRM1 and RRM2). PMID 5553404, 5671058.

Genes: CA12, CA2, CA9, CA14, CA6, CA1, NAE1, CA3, CA4, CA7, CA5B, CA5A, CA8, CA13, CAT, ABTB2, PRDX6, EPX, PXDN, PXDNL, LPO, ADHFE1, ADH6, PTGR3, ADH1A, ADH7, ADH1B, ADH5, ADH4, ADH1C, LHPP, PPA2, PRUNE1, PPA1, MPO, TPO, TXNRD1, SCD, SCD5, ALPL, ALDH3B1, ALDH3A1, ALDH3B2, ALDH1A3, UROD, SOAT1, SOAT2, GPAT3, GPAT4, GLB1, RRM2B, TXN2, RRM1, RRM2, TXN, TXNRD2, ACOX3, ACOX1, ACE2, CNP, CMA1, CPA1, CPA2, CPA5, CPA6, ACE, KL, SULT1A1

Subsystem: Miscellaneous